One subsystem of GCA_001314995.1 (dienerlab/2026_strain_course), a genome-scale metabolic model of an organism or community that the file does not name: 4 reactions and 5 genes.

1. Carbon-dioxide:ammonia ligase (ADP-forming,carbamate-phosphorylating), EC 6.3.4.16
   CO2 + H2O + 2 ATP + NH3 -> 3 H+ + 2 ADP + Phosphate + Carbamoylphosphate  (cytosol)
   Genes: CP012938_1_1171 or CP012938_1_3909

2. L-Citrulline:L-aspartate ligase (AMP-forming), EC 6.3.4.5
   ATP + L-Aspartate + Citrulline -> 2 H+ + AMP + PPi + L-Argininosuccinate  (cytosol)
   Genes: CP012938_1_3810

3. 2-(Nomega-L-arginino)succinate arginine-lyase (fumarate-forming), EC 4.3.2.1
   L-Argininosuccinate <-> Fumarate + L-Arginine  (cytosol)
   Genes: CP012938_1_3776

4. rxn07456, EC 6.3.5.5
   2 ATP + H2CO3 + NH3 -> 2 H+ + 2 ADP + Phosphate + Carbamoylphosphate  (cytosol)
   Genes: (CP012938_1_1171 or CP012938_1_3909) and CP012938_1_1172

Genes: CP012938_1_1171, CP012938_1_3909, CP012938_1_3776, CP012938_1_3810, CP012938_1_1172

Subsystem: urea cycle